AGORA 1.03 Mitsuokella multacida DSM 20544: Glutamate metabolism
Organism: Mitsuokella multacida DSM 20544
5 reactions and 7 genes.

- D-Glutamate ⇌ L-glutamate(1-) in the cytosol. glutamate racemase (EC 5.1.1.3), encoded by 500635.8.peg.1364.
- ATP + L-glutamate(1-) + Ammonium → ADP + L-glutamine + H+ + phosphate in the cytosol. Glutamine Synthetase (EC 6.3.1.2), encoded by 500635.8.peg.1903.
- 2 L-glutamate(1-) + NADP+ ⇌ 2-Oxoglutarate + L-glutamine + H+ + NADPH in the cytosol. L-Glutamate:NADP+ oxidoreductase (transaminating), encoded by (500635.8.peg.1455 and 500635.8.peg.1552) or (500635.8.peg.1455 and 500635.8.peg.1552 and 500635.8.peg.2064 and 500635.8.peg.2065) or (500635.8.peg.2064 and 500635.8.peg.2065).
- L-glutamate(1-) + H2O + NADP+ ⇌ 2-Oxoglutarate + H+ + NADPH + Ammonium in the cytosol. glutamate dehydrogenase (NADP) (EC 1.4.1.13, 1.4.1.3, 1.4.1.4), encoded by 500635.8.peg.1539.
- 2-Oxoglutarate + L-glutamine + H+ + NADPH → 2 L-glutamate(1-) + NADP+ in the cytosol. glutamate synthase (NADPH) (EC 1.4.1.13), encoded by 500635.8.peg.1455 or (500635.8.peg.2064 and 500635.8.peg.2065).